Selenocompound metabolism in Metamycoplasma orale
Subsystem of 2121.6 (emmamglass/ProbioticsAndWomensHealth), a genome-scale metabolic model of Metamycoplasma orale. It holds 3 reactions and 6 genes.
The model file names no subsystems; reactions are grouped by the subsystem or pathway that their identifiers have in BiGG, VMH, KEGG or MetaCyc, so a group may be only a fragment of its pathway.
Gene identifiers with a prefix, such as noa:BKM31_10935, appear to be sequence matches in KEGG and can belong to other species.

1. ATP:selenate adenylyltransferase, EC 2.7.7.4
   Selenate + ATP ⇌ PPi + Adenylylselenate  (cytosol)
   Genes: noa:BKM31_10935 or cpat:CLPA_c35200 or nde:NIDE0411 or cad:Curi_c25190

2. Hydrogen selenide:NADP+ oxidoreductase, EC 1.8.1.-, 1.8.1.9
   Selenite + 3 NADPH + 4 H+ ⇌ Selenide + 3 H2O + 3 NADP  (cytosol)
   Genes: mhyv:MHSN_02840 or mmin:MMIN_38450

3. methaneselenol:NADP+ oxidoreductase, EC 1.8.1.9
   Methylselenic acid + 2 NADPH + 3 H+ ⇌ Methaneselenol + 2 H2O + 2 NADP  (cytosol)
   Genes: mhyv:MHSN_02840 or mmin:MMIN_38450